Model Exported from COBRA Toolbox (emilpaulitz/PCM): Glucosinolate biosynthesis
Organism: an organism or community that the file does not name
28 reactions and 9 genes.

- 2-(3'-Methylthio)propylmalic acid => 3-(3'-Methylthio)propylmalic acid in the chloroplast. 2-(3'-methylthio)propylmalate hydroxymutase, encoded by ATCol_0_2G47480. Imported from aragem model, gpr from Uniprot
- 2-(3'-Methylthio)propylmalic acid => 3-(3'-Methylthio)propylmalic acid in the chloroplast. 2-(3'-methylthio)propylmalate hydroxymutase, encoded by ATCol_0_3G52510. Imported from aragem model, gpr from Uniprot
- 2-(3'-Methylthio)propylmalic acid => 3-(3'-Methylthio)propylmalic acid in the chloroplast. 2-(3'-methylthio)propylmalate hydroxymutase, encoded by ATCol_0_4G24800. Imported from aragem model, gpr from Uniprot
- 2-(4'-Methylthio)butylmalic acid => 3-(4'-Methylthio)butylmalic acid in the chloroplast. 2-(3'-methylthio)butylmalate hydroxymutase, encoded by ATCol_0_2G47480. Imported from aragem model, gpr from Uniprot
- 2-(4'-Methylthio)butylmalic acid => 3-(4'-Methylthio)butylmalic acid in the chloroplast. 2-(3'-methylthio)butylmalate hydroxymutase, encoded by ATCol_0_3G52510. Imported from aragem model, gpr from Uniprot
- 2-(4'-Methylthio)butylmalic acid => 3-(4'-Methylthio)butylmalic acid in the chloroplast. 2-(3'-methylthio)butylmalate hydroxymutase, encoded by ATCol_0_4G24800. Imported from aragem model, gpr from Uniprot
- 2-(5'-Methylthio)pentylmalic acid => 3-(5'-Methylthio)pentylmalic acid in the chloroplast. 2-(3'-methylthio)pentylmalate hydroxymutase, encoded by ATCol_0_2G47480. Imported from aragem model, gpr from Uniprot
- 2-(5'-Methylthio)pentylmalic acid => 3-(5'-Methylthio)pentylmalic acid in the chloroplast. 2-(3'-methylthio)pentylmalate hydroxymutase, encoded by ATCol_0_3G52510. Imported from aragem model, gpr from Uniprot
- 2-(5'-Methylthio)pentylmalic acid => 3-(5'-Methylthio)pentylmalic acid in the chloroplast. 2-(3'-methylthio)pentylmalate hydroxymutase, encoded by ATCol_0_4G24800. Imported from aragem model, gpr from Uniprot
- 2-(6'-Methylthio)hexylmalic acid => 3-(6'-Methylthio)hexylmalic acid in the chloroplast. 2-(3'-methylthio)hexylmalate hydroxymutase, encoded by ATCol_0_2G47480. Imported from aragem model, gpr from Uniprot
- 2-(6'-Methylthio)hexylmalic acid => 3-(6'-Methylthio)hexylmalic acid in the chloroplast. 2-(3'-methylthio)hexylmalate hydroxymutase, encoded by ATCol_0_3G52510. Imported from aragem model, gpr from Uniprot
- 2-(6'-Methylthio)hexylmalic acid => 3-(6'-Methylthio)hexylmalic acid in the chloroplast. 2-(3'-methylthio)hexylmalate hydroxymutase, encoded by ATCol_0_4G24800. Imported from aragem model, gpr from Uniprot
- 2-(7'-Methylthio)heptylmalic acid => 3-(7'-Methylthio)heptylmalic acid in the chloroplast. 2-(3'-methylthio)heptylmalate hydroxymutase, encoded by ATCol_0_2G47480. Imported from aragem model, gpr from Uniprot
- 2-(7'-Methylthio)heptylmalic acid => 3-(7'-Methylthio)heptylmalic acid in the chloroplast. 2-(3'-methylthio)heptylmalate hydroxymutase, encoded by ATCol_0_3G52510. Imported from aragem model, gpr from Uniprot
- 2-(7'-Methylthio)heptylmalic acid => 3-(7'-Methylthio)heptylmalic acid in the chloroplast. 2-(3'-methylthio)heptylmalate hydroxymutase, encoded by ATCol_0_4G24800. Imported from aragem model, gpr from Uniprot
- alpha-Ketoglutarate, 2-Oxoglutarate + L-Leucine => Glutamate + 4-Methyl-2-oxopentanoate in the chloroplast. L-Leucine:2-oxoglutarate aminotransferase (EC 2.6.1.42), encoded by ATCol_0_3G43990.
- Glutamate + 4-Methyl-2-oxopentanoate => alpha-Ketoglutarate, 2-Oxoglutarate + L-Leucine in the chloroplast. L-Leucine:2-oxoglutarate aminotransferase (reversible) (EC 2.6.1.42), encoded by ATCol_0_3G43990.
- alpha-Ketoglutarate, 2-Oxoglutarate + L-Valine => Glutamate + 3-Methyl-2-oxobutanoate in the chloroplast. L-Valine:2-oxoglutarate aminotransferase (EC 2.6.1.42), encoded by ATCol_0_3G43990.
- Glutamate + 3-Methyl-2-oxobutanoate => alpha-Ketoglutarate, 2-Oxoglutarate + L-Valine in the chloroplast. L-Valine:2-oxoglutarate aminotransferase (reversible) (EC 2.6.1.42), encoded by ATCol_0_3G43990.
- alpha-Ketoglutarate, 2-Oxoglutarate + H+, proton + L-Isoleucine => Glutamate + (S)-3-Methyl-2-oxopentanoic acid in the chloroplast. L-Isoleucine:2-oxoglutarate aminotransferase (EC 2.6.1.42), encoded by ATCol_0_3G43990.
- Glutamate + (S)-3-Methyl-2-oxopentanoic acid => alpha-Ketoglutarate, 2-Oxoglutarate + H+, proton + L-Isoleucine in the chloroplast. L-Isoleucine:2-oxoglutarate aminotransferase (reversible) (EC 2.6.1.42), encoded by ATCol_0_3G43990.
- L-Methionine + 2-Oxo acid => L-Amino acid + 4-Methylthio-2-oxobutanoic acid in the chloroplast. L-methionine:2-oxo-acid aminotransferase, encoded by ATCol_0_3G43990. Evidence and GPR from Uniprot or BRENDA
- L-Amino acid + 2-Oxo-8-methylthiooctanoic acid => 2-Oxo acid + Tetrahomomethionine in the chloroplast. tetrahomomethionine:2-oxo-acid aminotransferase, encoded by ATCol_0_2G23690. Imported from aragem model, gpr from Uniprot
- L-Amino acid + 2-Oxo-8-methylthiooctanoic acid => 2-Oxo acid + Tetrahomomethionine in the chloroplast. tetrahomomethionine:2-oxo-acid aminotransferase, encoded by ATCol_0_2G27900. Imported from aragem model, gpr from Uniprot
- L-Amino acid + 2-Oxo-8-methylthiooctanoic acid => 2-Oxo acid + Tetrahomomethionine in the chloroplast. tetrahomomethionine:2-oxo-acid aminotransferase, encoded by ATCol_0_2G33890. Imported from aragem model, gpr from Uniprot
- L-Amino acid + 2-Oxo-8-methylthiooctanoic acid => 2-Oxo acid + Tetrahomomethionine in the chloroplast. tetrahomomethionine:2-oxo-acid aminotransferase, encoded by ATCol_0_3G43990. Imported from aragem model, gpr from Uniprot
- L-Amino acid + 2-Oxo-8-methylthiooctanoic acid => 2-Oxo acid + Tetrahomomethionine in the chloroplast. tetrahomomethionine:2-oxo-acid aminotransferase, encoded by ATCol_0_4G43050. Imported from aragem model, gpr from Uniprot
- L-Amino acid + 2-Oxo-8-methylthiooctanoic acid => 2-Oxo acid + Tetrahomomethionine in the chloroplast. tetrahomomethionine:2-oxo-acid aminotransferase, encoded by ATCol_0_4G46620. Imported from aragem model, gpr from Uniprot